Path2Models BMID000000141160: Riboflavin metabolism
Organism: Campylobacter hominis (strain ATCC BAA-381 / LMG 19568 / NCTC 13146 / CH001A)
10 reactions and 12 genes.
The model assigns no subsystems; reactions are grouped by the KEGG pathway of their KEGG reaction, so a group may be only a fragment of its pathway. Arrows are two-way because the pipeline did not curate directions.

1. ATP:FMN adenylyltransferase (MNXR55426_i), EC 2.7.7.2
   H(+) + ATP + flavin mononucleotide ⇌ diphosphate(3-) + FAD  (intracellular)
   Genes: CHAB381_1014 or MetaCyc_GHCX_1018_MONOMER

2. GTP 7,8-8,9-dihydrolase (diphosphate-forming) (MNXR2835_i), EC 3.5.4.25
   3 H2O + GTP ⇌ 2 H(+) + diphosphate(3-) + formate + 2,5-diamino-4-hydroxy-6-(5-phosphonatoribosylamino)pyrimidine(3-)  (intracellular)
   Genes: CHAB381_1325 or CHAB381_1699 or MetaCyc_GHCX_1329_MONOMER or MetaCyc_GHCX_1704_MONOMER

3. 2,5-Diamino-6-hydroxy-4-(5-phosphoribosylamino)-pyrimidine 2-aminohydrolase (MNXR1583_i), EC 3.5.4.26
   H(+) + H2O + 2,5-diamino-4-hydroxy-6-(5-phosphonatoribosylamino)pyrimidine(3-) ⇌ NH4(+) + 5-amino-6-(5-phospho-D-ribosylamino)uracil  (intracellular)
   Genes: CHAB381_0131 or MetaCyc_GHCX_134_MONOMER

4. 5-amino-6-(5-phosphoribitylamino)uracil:NADP+ 1'-oxidoreductase (MNXR745_i), EC 1.1.1.193
   H(+) + 5-amino-6-(5-phospho-D-ribosylamino)uracil + NADPH ⇌ 5-amino-6-(5-phospho-D-ribitylamino)uracil + NADP(+)  (intracellular)
   Genes: CHAB381_0131 or MetaCyc_GHCX_134_MONOMER

5. R07280 (MNXR4352_i), EC 3.1.3.-
   5-amino-6-(D-ribitylamino)uracil + phosphate ⇌ 5-amino-6-(5-phospho-D-ribitylamino)uracil + H2O  (intracellular)

6. D-ribulose 5-phosphate formate-lyase (L-3,4-dihydroxybutan-2-one 4-phosphate-forming) (MNXR55201_i), EC 4.1.99.12
   H(+) + 1-deoxy-L-glycero-tetrulose 4-phosphate + formate ⇌ D-ribulose 5-phosphate(2-)  (intracellular)
   Genes: CHAB381_1325 or MetaCyc_GHCX_1329_MONOMER

7. ATP:riboflavin 5'-phosphotransferase (MNXR55877_i), EC 2.7.1.26
   H(+) + flavin mononucleotide + ADP ⇌ riboflavin + ATP  (intracellular)
   Genes: CHAB381_1014 or MetaCyc_GHCX_1018_MONOMER

8. 6,7-Dimethyl-8-(1-D-ribityl)lumazine:6,7-dimethyl-8-(1-D-ribityl)lumazine 2,3-butanediyltransferase (MNXR4584_i), EC 2.5.1.9
   H(+) + riboflavin + 5-amino-6-(D-ribitylamino)uracil ⇌ H(+) + 2 6,7-dimethyl-8-(1-D-ribityl)lumazine  (intracellular)
   Genes: CHAB381_0712 or MetaCyc_GHCX_717_MONOMER

9. 5-amino-6-(D-ribitylamino)uracil butanedionetransferase (MNXR55878_i), EC 2.5.1.78, 2.5.1.9
   H(+) + 6,7-dimethyl-8-(1-D-ribityl)lumazine + 2 H2O + phosphate ⇌ H(+) + 1-deoxy-L-glycero-tetrulose 4-phosphate + 5-amino-6-(D-ribitylamino)uracil  (intracellular)
   Genes: CHAB381_0029 or MetaCyc_GHCX_30_MONOMER

10. CTP:riboflavin 5'-phosphotransferase (MNXR57281_i), EC 2.7.1.161
   H(+) + CDP + flavin mononucleotide ⇌ riboflavin + CTP(3-)  (intracellular)
   Genes: CHAB381_1014